One subsystem of sve_target_model_sco (kaist-sbml/gem), a genome-scale metabolic model of an organism or community that the file does not name: 29 reactions and 16 genes.

reaction | equation | compartment | EC | gene rule | PMID
microsomal epoxide hydrolase | H2O + 7,12-Dimethylbenz[a]anthracene ⇌ trans-5,6-Dihydro-5,6-dihydroxy-7,12-dimethylbenz[a]anthracene | cytoplasm | - | SVEN_RS16500 | -
bromobenzene-3,4-oxide hydrolase | Bromobenzene-3,4-oxide + H2O ⇌ Bromobenzene-3,4-dihydrodiol | cytoplasm | - | SVEN_RS16500 | -
bromobenzene-2,3-oxide hydrolase | H2O + Bromobenzene-2,3-oxide ⇌ Bromobenzene-2,3-dihydrodiol | cytoplasm | - | SVEN_RS16500 | -
trichloroethene:glutathione S-(1,2-dichlorovinyl)transferase | Chloride + H+ + S-(1,2-Dichlorovinyl)glutathione ⇌ Trichloroethene + Reduced glutathione | cytoplasm | - | SVEN_RS06425 or SVEN_RS05560 or SVEN_RS08285 or SVEN_RS29325 or SVEN_RS29785 or SVEN_RS07410 or SVEN_RS02045 or SVEN_RS19065 or SVEN_RS20090 or SVEN_RS30950 or SVEN_RS08445 or SVEN_RS19925 or SVEN_RS00660 or SVEN_RS11900 | -
(1R)-glutathionyl-(2R)-hydroxy-1,2-dihydronaphthalene glutathione-lyase (epoxide-forming) | Reduced glutathione + naphthalene 1,2-oxide ⇌ (1R)-Glutathionyl-(2R)-hydroxy-1,2-dihydronaphthalene | cytoplasm | - | SVEN_RS06425 or SVEN_RS05560 or SVEN_RS08285 or SVEN_RS29325 or SVEN_RS29785 or SVEN_RS07410 or SVEN_RS02045 or SVEN_RS19065 or SVEN_RS20090 or SVEN_RS30950 or SVEN_RS08445 or SVEN_RS19925 or SVEN_RS00660 or SVEN_RS11900 | -
(1R)-hydroxy-(2R)-glutathionyl-1,2-dihydronaphthalene glutathione-lyase (epoxide-forming) | (1R,2S)-Naphthalene + Reduced glutathione ⇌ (1R)-Hydroxy-(2R)-glutathionyl-1,2-dihydronaphthalene | cytoplasm | - | SVEN_RS06425 or SVEN_RS05560 or SVEN_RS08285 or SVEN_RS29325 or SVEN_RS29785 or SVEN_RS07410 or SVEN_RS02045 or SVEN_RS19065 or SVEN_RS20090 or SVEN_RS30950 or SVEN_RS08445 or SVEN_RS19925 or SVEN_RS00660 or SVEN_RS11900 | -
(1S)-hydroxy-(2S)-glutathionyl-1,2-dihydronaphthalene glutathione-lyase (epoxide-forming) | naphthalene 1,2-oxide + Reduced glutathione ⇌ (1S)-Hydroxy-(2S)-glutathionyl-1,2-dihydronaphthalene | cytoplasm | - | SVEN_RS06425 or SVEN_RS05560 or SVEN_RS08285 or SVEN_RS29325 or SVEN_RS29785 or SVEN_RS07410 or SVEN_RS02045 or SVEN_RS19065 or SVEN_RS20090 or SVEN_RS30950 or SVEN_RS08445 or SVEN_RS19925 or SVEN_RS00660 or SVEN_RS11900 | -
2,3-dihydro-2-S-glutathionyl-3-hydroxy bromobenzene glutathione-lyase (epoxide-forming) | Bromobenzene-2,3-oxide + Reduced glutathione ⇌ 2,3-Dihydro-2-S-glutathionyl-3-hydroxy | cytoplasm | - | SVEN_RS06425 or SVEN_RS05560 or SVEN_RS08285 or SVEN_RS29325 or SVEN_RS29785 or SVEN_RS07410 or SVEN_RS02045 or SVEN_RS19065 or SVEN_RS20090 or SVEN_RS30950 or SVEN_RS08445 or SVEN_RS19925 or SVEN_RS00660 or SVEN_RS11900 | -
1,1-dichloroethylene-epoxide:glutathione S-(chloroepoxyethyl)transferase [2-(S-glutathionyl)acetyl-chloride-forming] | Chloride + 2-(S-Glutathionyl)acetyl + H+ ⇌ Reduced glutathione + 1,1-Dichloroethylene | cytoplasm | - | SVEN_RS06425 or SVEN_RS05560 or SVEN_RS08285 or SVEN_RS29325 or SVEN_RS29785 or SVEN_RS07410 or SVEN_RS02045 or SVEN_RS19065 or SVEN_RS20090 or SVEN_RS30950 or SVEN_RS08445 or SVEN_RS19925 or SVEN_RS00660 or SVEN_RS11900 | -
chloroacetyl-chloride:glutathione S-chloroacetyltransferase | H+ + Chloride + S-(2-Chloroacetyl)glutathione ⇌ Chloroacetyl + Reduced glutathione | cytoplasm | - | SVEN_RS06425 or SVEN_RS05560 or SVEN_RS08285 or SVEN_RS29325 or SVEN_RS29785 or SVEN_RS07410 or SVEN_RS02045 or SVEN_RS19065 or SVEN_RS20090 or SVEN_RS30950 or SVEN_RS08445 or SVEN_RS19925 or SVEN_RS00660 or SVEN_RS11900 | -
S-(2,2-dichloro-1-hydroxy)ethyl-glutathione 2,2-dichloroacetaldehyde-lyase (glutathione-forming) | 2,2-Dichloroacetaldehyde + Reduced glutathione ⇌ S-(2,2-Dichloro-1-hydroxy)ethyl | cytoplasm | - | SVEN_RS06425 or SVEN_RS05560 or SVEN_RS08285 or SVEN_RS29325 or SVEN_RS29785 or SVEN_RS07410 or SVEN_RS02045 or SVEN_RS19065 or SVEN_RS20090 or SVEN_RS30950 or SVEN_RS08445 or SVEN_RS19925 or SVEN_RS00660 or SVEN_RS11900 | -
2-(S-glutathionyl)acetyl-chloride:glutathione 2-(S-glutathionyl)acetyltransferase | 2-(S-Glutathionyl)acetyl + H+ + Chloride ⇌ 2-(S-Glutathionyl)acetyl + Reduced glutathione | cytoplasm | - | SVEN_RS06425 or SVEN_RS05560 or SVEN_RS08285 or SVEN_RS29325 or SVEN_RS29785 or SVEN_RS07410 or SVEN_RS02045 or SVEN_RS19065 or SVEN_RS20090 or SVEN_RS30950 or SVEN_RS08445 or SVEN_RS19925 or SVEN_RS00660 or SVEN_RS11900 | -
3,4-dihydro-3-hydroxy-4-S-glutathionyl bromobenzene glutathione-lyase (epoxide-forming) | Bromobenzene-3,4-oxide + Reduced glutathione ⇌ 3,4-Dihydro-3-hydroxy-4-S-glutathionyl | cytoplasm | - | SVEN_RS06425 or SVEN_RS05560 or SVEN_RS08285 or SVEN_RS29325 or SVEN_RS29785 or SVEN_RS07410 or SVEN_RS02045 or SVEN_RS19065 or SVEN_RS20090 or SVEN_RS30950 or SVEN_RS08445 or SVEN_RS19925 or SVEN_RS00660 or SVEN_RS11900 | -
1-nitro-7-hydroxy-8-glutathionyl-7,8-dihydronaphthalene glutathione-lyase (epoxide-forming) | Reduced glutathione + 1-Nitronaphthalene-7,8-oxide ⇌ 1-Nitro-7-hydroxy-8-glutathionyl-7,8-dihydronaphthalene | cytoplasm | - | SVEN_RS06425 or SVEN_RS05560 or SVEN_RS08285 or SVEN_RS29325 or SVEN_RS29785 or SVEN_RS07410 or SVEN_RS02045 or SVEN_RS19065 or SVEN_RS20090 or SVEN_RS30950 or SVEN_RS08445 or SVEN_RS19925 or SVEN_RS00660 or SVEN_RS11900 | -
1-nitro-5-glutathionyl-6-hydroxy-5,6-dihydronaphthalene glutathione-lyase (epoxide-forming) | Reduced glutathione + 1-Nitronaphthalene-5,6-oxide ⇌ 1-Nitro-5-glutathionyl-6-hydroxy-5,6-dihydronaphthalene | cytoplasm | - | SVEN_RS06425 or SVEN_RS05560 or SVEN_RS08285 or SVEN_RS29325 or SVEN_RS29785 or SVEN_RS07410 or SVEN_RS02045 or SVEN_RS19065 or SVEN_RS20090 or SVEN_RS30950 or SVEN_RS08445 or SVEN_RS19925 or SVEN_RS00660 or SVEN_RS11900 | -
1-nitro-5-hydroxy-6-glutathionyl-5,6-dihydronaphthalene glutathione-lyase (epoxide-forming) | 1-Nitronaphthalene-5,6-oxide + Reduced glutathione ⇌ 1-Nitro-5-hydroxy-6-glutathionyl-5,6-dihydronaphthalene | cytoplasm | - | SVEN_RS06425 or SVEN_RS05560 or SVEN_RS08285 or SVEN_RS29325 or SVEN_RS29785 or SVEN_RS07410 or SVEN_RS02045 or SVEN_RS19065 or SVEN_RS20090 or SVEN_RS30950 or SVEN_RS08445 or SVEN_RS19925 or SVEN_RS00660 or SVEN_RS11900 | -
1-nitro-7-glutathionyl-8-hydroxy-7,8-dihydronaphthalene glutathione-lyase (epoxide-forming) | Reduced glutathione + 1-Nitronaphthalene-7,8-oxide ⇌ 1-Nitro-7-glutathionyl-8-hydroxy-7,8-dihydronaphthalene | cytoplasm | - | SVEN_RS06425 or SVEN_RS05560 or SVEN_RS08285 or SVEN_RS29325 or SVEN_RS29785 or SVEN_RS07410 or SVEN_RS02045 or SVEN_RS19065 or SVEN_RS20090 or SVEN_RS30950 or SVEN_RS08445 or SVEN_RS19925 or SVEN_RS00660 or SVEN_RS11900 | -
2-bromoacetaldehyde:glutathione S-(formylmethyl)transferase | S-(Formylmethyl)glutathione + H+ + Hydrobromic ⇌ Reduced glutathione + 2-Bromoacetaldehyde | cytoplasm | - | SVEN_RS06425 or SVEN_RS05560 or SVEN_RS08285 or SVEN_RS29325 or SVEN_RS29785 or SVEN_RS07410 or SVEN_RS02045 or SVEN_RS19065 or SVEN_RS20090 or SVEN_RS30950 or SVEN_RS08445 or SVEN_RS19925 or SVEN_RS00660 or SVEN_RS11900 | -
1,2-dibromoethane:glutathione ethylenetransferase (episulfonium-forming) | Glutathione + H+ + 2 Hydrobromic ⇌ 1,2-Dibromoethane + Reduced glutathione | cytoplasm | - | SVEN_RS06425 or SVEN_RS05560 or SVEN_RS08285 or SVEN_RS29325 or SVEN_RS29785 or SVEN_RS07410 or SVEN_RS02045 or SVEN_RS19065 or SVEN_RS20090 or SVEN_RS30950 or SVEN_RS08445 or SVEN_RS19925 or SVEN_RS00660 or SVEN_RS11900 | -
4,5-dihydro-4-hydroxy-5-S-glutathionyl-benzo[a]pyrene glutathione-lyase (epoxide-forming) | Reduced glutathione + Benzo[a]pyrene-4,5-oxide ⇌ 4,5-Dihydro-4-hydroxy-5-S-glutathionyl-benzo[a]pyrene | cytoplasm | - | SVEN_RS06425 or SVEN_RS05560 or SVEN_RS08285 or SVEN_RS29325 or SVEN_RS29785 or SVEN_RS07410 or SVEN_RS02045 or SVEN_RS19065 or SVEN_RS20090 or SVEN_RS30950 or SVEN_RS08445 or SVEN_RS19925 or SVEN_RS00660 or SVEN_RS11900 | -
glutathione-S-transferase | Aflatoxin ⇌ Aflatoxin + Reduced glutathione | cytoplasm | - | SVEN_RS06425 or SVEN_RS05560 or SVEN_RS08285 or SVEN_RS29325 or SVEN_RS29785 or SVEN_RS07410 or SVEN_RS02045 or SVEN_RS19065 or SVEN_RS20090 or SVEN_RS30950 or SVEN_RS08445 or SVEN_RS19925 or SVEN_RS00660 or SVEN_RS11900 | -
epoxide hydrolase | H2O + Aflatoxin ⇌ Aflatoxin | cytoplasm | - | SVEN_RS16500 | -
7,8-dihydro-7-hydroxy-8-S-glutathionyl-benzo[a]pyrene hydrolase | H2O + 7,8-Dihydro-7-hydroxy-8-S-glutathionyl-benzo[a]pyrene ⇌ Reduced glutathione + Benzo[a]pyrene-7,8-diol | cytoplasm | - | SVEN_RS06425 or SVEN_RS05560 or SVEN_RS08285 or SVEN_RS29325 or SVEN_RS29785 or SVEN_RS07410 or SVEN_RS02045 or SVEN_RS19065 or SVEN_RS20090 or SVEN_RS30950 or SVEN_RS08445 or SVEN_RS19925 or SVEN_RS00660 or SVEN_RS11900 | -
benzo[a]pyrene-7,8-oxide hydrolase | H2O + Benzo[a]pyrene-7,8-oxide ⇌ Benzo[a]pyrene-7,8-diol | cytoplasm | - | SVEN_RS16500 | -
trichloroethanol:NAD+ oxidoreductase | Trichloroethanol + Nicotinamide adenine dinucleotide + H2O ⇌ Nicotinamide adenine dinucleotide - reduced + Chloral + H+ | cytoplasm | - | SVEN_RS09820 | -
microsomal epoxide hydrolase | H2O + 1a,11b-Dihydro-4,9-dimethylbenz[a]anthra[3,4-b]oxirene ⇌ trans-3,4-Dihydro-3,4-dihydroxy-7,12-dimethylbenz[a]anthracene | cytoplasm | - | SVEN_RS16500 | -
1-nitronaphthalene-5,6-oxide hydrolase | H2O + 1-Nitronaphthalene-5,6-oxide ⇌ 1-Nitro-5,6-dihydroxy-dihydronaphthalene | cytoplasm | - | SVEN_RS16500 | -
(1R,2S)-naphthalene 1,2-oxide hydrolase | H2O + (1R,2S)-Naphthalene ⇌ 1,2-Dihydronaphthalene-1,2-diol | cytoplasm | - | SVEN_RS16500 | -
(1S,2R)-naphthalene 1,2-oxide hydrolase | naphthalene 1,2-oxide + H2O ⇌ 1,2-Dihydronaphthalene-1,2-diol | cytoplasm | - | SVEN_RS16500 | -

Genes: SVEN_RS16500, SVEN_RS06425, SVEN_RS05560, SVEN_RS08285, SVEN_RS29325, SVEN_RS29785, SVEN_RS07410, SVEN_RS02045, SVEN_RS19065, SVEN_RS20090, SVEN_RS30950, SVEN_RS08445, SVEN_RS19925, SVEN_RS00660, SVEN_RS11900, SVEN_RS09820

Subsystem: Metabolism of xenobiotics by cytochrome P450